One subsystem of Path2Models BMID000000142764, a genome-scale metabolic model of Chlamydia trachomatis serovar E (strain E/11023): 9 reactions and 10 genes.
The model assigns no subsystems; reactions are grouped by the KEGG pathway of their KEGG reaction, so a group may be only a fragment of its pathway. Arrows are two-way because the pipeline did not curate directions.

- beta-D-fructofuranose 6-phosphate(2-) <=> alpha-D-glucose 6-phosphate(2-) in the intracellular. alpha-D-Glucose 6-phosphate ketol-isomerase (EC 5.3.1.9), encoded by E11023_01970 or MetaCyc_GJU4_399_MONOMER.
- alpha-D-glucose 6-phosphate(2-) <=> alpha-D-glucose 1-phosphate(2-) in the intracellular. alpha-D-Glucose 1-phosphate 1,6-phosphomutase (EC 5.4.2.10, 5.4.2.2, 5.4.2.5, 5.4.2.6, 5.4.2.8), encoded by MetaCyc_GJU4_309_MONOMER.
- H(+) + ATP + alpha-D-glucose 1-phosphate(2-) <=> diphosphate(3-) + ADP-D-glucose in the intracellular. ATP:alpha-D-glucose-1-phosphate adenylyltransferase (EC 2.7.7.27), encoded by E11023_02580 or MetaCyc_GJU4_519_MONOMER.
- linear maltodextrin + ADP <=> ADP-D-glucose + linear maltodextrin in the intracellular. ADP-glucose:1,4-alpha-D-glucan 4-alpha-D-glucosyltransferase (EC 2.4.1.21), encoded by E11023_04230.
- linear maltodextrin <=> starch in the intracellular. 1,4-alpha-D-Glucan:1,4-alpha-D-glucan 6-alpha-D-(1,4-alpha-D-glucano)-transferase (EC 2.4.1.18), encoded by E11023_04615.
- linear maltodextrin + alpha-D-glucose 1-phosphate(2-) <=> starch + phosphate in the intracellular. 1,4-alpha-D-Glucan:orthophosphate alpha-D-glucosyltransferase (EC 2.4.1.1), encoded by E11023_01280.
- alpha,alpha-trehalose <=> starch in the intracellular. R09995, encoded by E11023_00225.
- maltose <=> D-glucopyranose + linear maltodextrin in the intracellular. 1,4-alpha-D-Glucan:1,4-alpha-D-glucan 4-alpha-D-glycosyltransferase (EC 2.4.1.25), encoded by E11023_00455.
- maltose + H2O <=> 2 alpha-D-glucose in the intracellular. maltose glucohydrolase (EC 3.2.1.20), encoded by E11023_00455.

Subsystem: Starch and sucrose metabolism